Path2Models BMID000000142721: Propanoate metabolism
Organism: Burkholderia pseudomallei 1026b
21 reactions and 32 genes.
The model assigns no subsystems; reactions are grouped by the KEGG pathway of their KEGG reaction, so a group may be only a fragment of its pathway. Arrows are two-way because the pipeline did not curate directions.

reaction | equation | compartment | EC | gene rule | PMID
Acetyl-CoA:acetyl-CoA C-acetyltransferase | CoA + acetoacetyl-CoA(4-) <-> 2 acetyl-CoA(4-) | intracellular | 2.3.1.16, 2.3.1.9 | BP1026B_I0064 or BP1026B_I1361 or BP1026B_I1470 or BP1026B_I1476 or BP1026B_I3135 | -
Acetyl-CoA:carbon-dioxide ligase (ADP-forming) | H(+) + malonyl-CoA(5-) + ADP + phosphate <-> acetyl-CoA(4-) + ATP + bicarbonate | intracellular | 6.4.1.2 | BP1026B_I0323 or BP1026B_I0324 or BP1026B_I1148 or BP1026B_II0219 or BP1026B_II1814 | -
3-Oxopropanoate:NAD+ oxidoreductase (decarboxylating, CoA-acetylating) | CoA + 3-oxopropanoate + NAD(+) <-> NADH(2-) + CO(2) + acetyl-CoA(4-) | intracellular | 1.2.1.-, 1.2.1.18, 1.2.1.27 | BP1026B_I3711 or BP1026B_II0682 or BP1026B_II0816 | -
3-Oxopropanoate:NADP+ oxidoreductase (decarboxylating, CoA-acetylating) | CO(2) + acetyl-CoA(4-) + NADPH <-> CoA + 3-oxopropanoate + NADP(+) | intracellular | 1.2.1.-, 1.2.1.18 | BP1026B_I3711 or BP1026B_II0682 or BP1026B_II0816 | -
L-Alanine:3-oxopropanoate aminotransferase | 3-oxopropanoate + L-alanine zwitterion <-> beta-alanine zwitterion + pyruvate | intracellular | 2.6.1.18 | BP1026B_I0669 or BP1026B_II0815 or BP1026B_II0308 | -
beta-alanine:2-oxoglutarate aminotransferase | 3-oxopropanoate + L-glutamate <-> beta-alanine zwitterion + 2-oxoglutarate | intracellular | 2.6.1.19, 2.6.1.55 | BP1026B_II0308 or BP1026B_I0669 or BP1026B_II0815 | -
(2S,3R)-3-hydroxybutane-1,2,3-tricarboxylate pyruvate-lyase (succinate-forming) | pyruvate + succinate(2-) <-> (2S,3R)-3-hydroxybutane-1,2,3-tricarboxylate | intracellular | 4.1.3.30 | BP1026B_II0229 | -
3-oxopropanoate:NADP+ oxidoreductase (CoA-malonylating) | H(+) + malonyl-CoA(5-) + NADPH <-> CoA + 3-oxopropanoate + NADP(+) | intracellular | 1.2.1.-, 1.2.1.18, 1.2.1.75 | BP1026B_I3711 or BP1026B_II0682 or BP1026B_II0816 | -
Acetoacetate carboxy-lyase (acetone-forming) | H(+) + acetoacetate <-> CO(2) + acetone | intracellular | 4.1.1.4 | BP1026B_II0019 | -
(S)-Methylmalonate semialdehyde:NAD+ oxidoreductase (CoA-propanoylating) | CoA + NAD(+) + (S)-methylmalonate semialdehyde <-> NADH(2-) + CO(2) + propionyl-CoA(4-) | intracellular | 1.2.1.27 | BP1026B_I3711 or BP1026B_II0682 or BP1026B_II0816 | -
3-Oxopropanoate:NAD+ oxidoreductase (decarboxylating, CoA-acetylating) | H(+) + NADH(2-) + (R)-methylmalonyl-CoA(5-) <-> CoA + NAD(+) + (S)-methylmalonate semialdehyde | intracellular | 1.2.1.18 | BP1026B_I3711 or BP1026B_II0682 or BP1026B_II0816 | -
propanoyl-CoA:phosphate propanoyltransferase | CoA + propanoyl phosphate <-> propionyl-CoA(4-) + phosphate | intracellular | 2.3.1.8, 2.3.1.n10 | BP1026B_II2096 | -
Propionyladenylate:CoA propionyltransferase | H(+) + AMP + propionyl-CoA(4-) <-> CoA + propanoyl-AMP(1-) | intracellular | 6.2.1.1, 6.2.1.17 | BP1026B_I2077 or BP1026B_II0416 or BP1026B_II0683 | -
ATP:propanoate adenylyltransferase | H(+) + ATP + propionate <-> diphosphate(3-) + propanoyl-AMP(1-) | intracellular | 2.8.3.1, 6.2.1.1, 6.2.1.17 | BP1026B_I2077 or BP1026B_II0416 or BP1026B_II0683 | -
propanoyl-CoA:oxaloacetate C-propanoyltransferase (thioester-hydrolysing, 1-carboxyethyl-forming) | H2O + oxaloacetate + propionyl-CoA(4-) <-> H(+) + (2R,3S)-2-methylcitrate + CoA | intracellular | 2.3.3.5, 4.1.3.31 | BP1026B_II0230 | -
2-Hydroxybutane-1,2,3-tricarboxylate hydro-lyase | (2R,3S)-2-methylcitrate <-> (Z)-but-2-ene-1,2,3-tricarboxylate + H2O | intracellular | 4.2.1.79 | BP1026B_II1846 or BP1026B_II2326 | -
3-Hydroxypropionyl-CoA hydro-lyase | H2O + acryloyl-CoA(4-) <-> 3-hydroxypropanoyl-CoA(4-) | intracellular | 4.2.1.116, 4.2.1.17 | BP1026B_I0065 or BP1026B_I0261 or BP1026B_I3115 | -
glycerone-phosphate phosphate-lyase (methylglyoxal-forming) | methylglyoxal + phosphate <-> glycerone phosphate | intracellular | 4.2.3.3 | BP1026B_I2388 | -
ATP:propanoate phosphotransferase | ATP + propionate <-> propanoyl phosphate + ADP | intracellular | 2.7.2.1, 2.7.2.15 | BP1026B_II2097 | -
Succinate:CoA ligase (ADP-forming) | ADP + phosphate + succinyl-CoA(5-) <-> CoA + succinate(2-) + ATP | intracellular | 6.2.1.4, 6.2.1.5 | BP1026B_I2770 or BP1026B_I2771 | -
Succinate:CoA ligase (GDP-forming) | H(+) + CoA + succinate(2-) + GTP <-> GDP(2-) + phosphate + succinyl-CoA(5-) | intracellular | 6.2.1.4 | BP1026B_I2770 or BP1026B_I2771 | -

Genes: BP1026B_I2770, BP1026B_I2771, BP1026B_I0064, BP1026B_I1361, BP1026B_I1470, BP1026B_I1476, BP1026B_I3135, BP1026B_II0019, BP1026B_I0323, BP1026B_I0324, BP1026B_I1148, BP1026B_II0219, BP1026B_II1814, BP1026B_I3711, BP1026B_II0682, BP1026B_II0816, BP1026B_I0065, BP1026B_I0261, BP1026B_I3115, BP1026B_I0669, BP1026B_II0815, BP1026B_II0308, BP1026B_I2388, BP1026B_II2096, BP1026B_II1846, BP1026B_II2326, BP1026B_I2077, BP1026B_II0416, BP1026B_II0683, BP1026B_II2097, BP1026B_II0229, BP1026B_II0230